Organism: Saccharomyces cerevisiae
Category: Metabolic

Summary
The biosynthesis of cardiolipin (CL) begins in the endoplasmic reticulum. Glycerone phosphate interacts with an NADPH resulting in the release of NADP and glycerol 3-phosphate. Glycerol 3-phosphate reacts with glycerol-3-phosphate O-acyltransferase resulting in the release of 1-acyl-sn-glycerol 3-phosphate (lysophosphatidic acid or LysoPA). The resulting compound reacts with an acyl-CoA via lysophosphatidate acyltransferase, resulting in the release of a phosphatidic acid (PA or 1,2-diacyl-sn-glycerol 3-phosphate). Phosphatidic acid is transported to the mitochondrial outer membrane. Once in, it gets transported into the mitochondrial inner membrane. The phosphatidic acid reacts with cytidine triphosphate through a phosphatidate cytidyltransferase resulting in the release of a CDP-diacylglycerol (CDP-DG). The resulting compound reacts with a glycerol 3-phosphate through a CDP-diacylglycerol-glycerol-3-phosphate 3-phosphatidyltransferase resulting in the release of cytidine monophosphate and phosphatidylglycerophosphate (PGP). PGP reacts with phosphatidylglycerophosphatase GEP4 resulting in the release of phosphatidylglycerol (PG). PG reacts with a CDP-DG through a cardiolipin synthase resulting in the release of CL and cytidine monophosphate. Cardiolipin remodelling begins with the removal of an acyl chain to form 1-monolysocardiolipin (1-MLCL) via the lipase Cld1p. This is followed by the enzyme Taz1p transferring an acyl chain from a phospholipid (e.g. phosphatidylcholine) to reform cardiolipin.

Reactions
1. Hydrogen Ion + Glycerone phosphate + NADPH => NADP + Glycerol 3-phosphate
2. (2E)-Hexadecenoyl-CoA + Glycerol 3-phosphate => Coenzyme A + 1-palmitoylglycerol 3-phosphate; catalysed by Glycerol-3-phosphate O-acyltransferase (GPT2, SCT1)
3. Palmityl-CoA + 1-palmitoylglycerol 3-phosphate => Coenzyme A + PA(14:0/16:0); catalysed by oleoyl-CoA: lysophosphatidate acyltransferase (LOA1, ALE1, TGL4, SLC1, TGL5)
4. Transport: PA(14:0/16:0) [Mitochondrial Outer Membrane] => PA(14:0/16:0) [Inner Membrane]; transporter: Ups1/Mdm35p heterodimer (UPS1, MDM35)
5. Transport: PA(14:0/16:0) [Endoplasmic Reticulum] => PA(14:0/16:0) [Mitochondrial Outer Membrane]; transporter: ERMES COMPLEX (MMM1, MDM12, MDM10, MDM34)
6. Cytidine triphosphate + Hydrogen Ion + PA(14:0/16:0) => CDP-DG(14:0/16:0) + Pyrophosphate; catalysed by Phosphatidate cytidylyltransferase (CDS1, TAM41); EC 2.7.7.41
7. CDP-DG(14:0/16:0) + Glycerol 3-phosphate => PGP(14:0/16:0) + Cytidine monophosphate + Hydrogen Ion; catalysed by CDP-diacylglycerol--glycerol-3-phosphate 3-phosphatidyltransferase (PGS1); EC 2.7.8.5
8. PGP(14:0/16:0) + Water => PG(14:0/16:0) + Phosphate; catalysed by Phosphatidylglycerophosphatase GEP4, mitochondrial (GEP4); EC 3.1.3.27
9. PG(14:0/16:0) + CDP-DG(18:0/18:1(11Z)) => Cytidine monophosphate + Hydrogen Ion + CL(14:0/16:0/18:0/18:1(11Z)); catalysed by Cardiolipin synthase (CMP-forming) (CRD1); EC 2.7.8.41
10. CL(14:0/16:0/18:0/18:1(11Z)) => CL(14:0/16:0/18:0/18:1(11Z)) (the change is not specified)
11. CL(14:0/16:0/18:0/18:1(11Z)) => 1-MLCL(0:0/14:0/16:0/18:0); catalysed by lipase Cldp1 (CENPK1137D_3078)
12. 1-MLCL(0:0/14:0/16:0/18:0) => 2-MLCL(14:0/16:0/18:0/0:0)
13. 2-MLCL(14:0/16:0/18:0/0:0) => 2-MLCL(14:0/16:0/18:0/0:0) (the change is not specified)
14. 2-MLCL(14:0/16:0/18:0/0:0) => CL(14:0/16:0/18:0/18:1(11Z)); catalysed by transacylase Taz1p (CENPK1137D_1833)

Proteins
Glycerol-3-phosphate O-acyltransferase 2 (GPT2, P36148); Glycerol-3-phosphate O-acyltransferase 1 (SCT1, P32784); acyl-CoA:lyso-phospholipid acyltransferase (ALE1, Q08548); Probable 1-acyl-sn-glycerol-3-phosphate acyltransferase (SLC1, P33333); Lipase 4 (TGL4, P36165); Lysophosphatidic acid:oleoyl-CoA acyltransferase 1 (LOA1, Q06508); Lipase 5 (TGL5, Q12043); CDP-diacylglycerol--glycerol-3-phosphate 3-phosphatidyltransferase (PGS1, P25578); Phosphatidate cytidylyltransferase, mitochondrial (TAM41, P53230); Phosphatidylglycerophosphatase GEP4, mitochondrial (GEP4, P38812); Protein UPS1, mitochondrial (UPS1, Q05776); Mitochondrial distribution and morphology protein 34 (MDM34, P53083); Phosphatidate cytidylyltransferase (CDS1, P38221); Mitochondrial distribution and morphology protein 35 (MDM35, O60200); Maintenance of mitochondrial morphology protein 1 (MMM1, P41800); Mitochondrial distribution and morphology protein 10 (MDM10, P18409); Mitochondrial distribution and morphology protein 12 (MDM12, Q92328); Cardiolipin synthase (CMP-forming) (CRD1, Q07560); lipase Cldp1 (CENPK1137D_3078, N1P9W4); transacylase Taz1p (CENPK1137D_1833, N1NWI7)

Metabolites
(2E)-Hexadecenoyl-CoA; 1-MLCL(0:0/14:0/16:0/18:0); 1-palmitoylglycerol 3-phosphate; 2-MLCL(14:0/16:0/18:0/0:0); CDP-DG(14:0/16:0); CDP-DG(18:0/18:1(11Z)); CL(14:0/16:0/18:0/18:1(11Z)); Coenzyme A; Cytidine monophosphate; Cytidine triphosphate; Glycerol 3-phosphate; Glycerone phosphate; Hydrogen Ion; NADP; NADPH; PA(14:0/16:0); PG(14:0/16:0); PGP(14:0/16:0); Palmityl-CoA; Phosphate; Pyrophosphate; Water

Pathway: Cardiolipin Biosynthesis CL(14:0/16:0/18:0/18:1(11Z)) (SMP0008151, PW009009)